# Microbial metabolism in diverse environments - Paenibacillus odorifer (part 1 of 2)
KEGG pathway pod01120
Organism: Paenibacillus odorifer (Prokaryotes > Bacteria > Bacilli > Paenibacillus)
Genes are placed on KEGG's reference pathway by orthology. The organism may not use every step.
Class: Pathway map

Pentose phosphate pathway (Pentose phosphate cycle) (module M00004, complete in this genome):
(1) beta-D-Glucose 6-phosphate <=> D-Glucono-1,5-lactone 6-phosphate. beta-D-Glucose 6-phosphate + NADP+ <=> D-Glucono-1,5-lactone 6-phosphate + NADPH + H+ (R02736, EC 1.1.1.363, 1.1.1.49). Catalysed by glucose-6-phosphate 1-dehydrogenase: PODO_17335, PODO_26345. Alternatively: beta-D-Glucose 6-phosphate + NAD+ <=> D-Glucono-1,5-lactone 6-phosphate + NADH + H+ (R10907, EC 1.1.1.363). Catalysed by glucose-6-phosphate 1-dehydrogenase: PODO_17335, PODO_26345.
(2) D-Glucono-1,5-lactone 6-phosphate <=> 6-Phospho-D-gluconate. D-Glucono-1,5-lactone 6-phosphate + H2O <=> 6-Phospho-D-gluconate (R02035, EC 3.1.1.31). Catalysed by 6-phosphogluconolactonase: PODO_02200, PODO_12565.
(3) 6-Phospho-D-gluconate <=> D-Ribulose 5-phosphate. 6-Phospho-D-gluconate + NADP+ <=> D-Ribulose 5-phosphate + CO2 + NADPH + H+ (R01528, EC 1.1.1.44). Catalysed by 6-phosphogluconate dehydrogenase: PODO_12105, PODO_17330. Alternatively: 6-Phospho-D-gluconate + NAD+ <=> D-Ribulose 5-phosphate + CO2 + NADH + H+ (R10221, EC 1.1.1.343). Catalysed by 6-phosphogluconate dehydrogenase: PODO_12105, PODO_17330.
(4) D-Ribulose 5-phosphate <=> D-Xylulose 5-phosphate (R01529, EC 5.1.3.1). Catalysed by ribulose-phosphate 3-epimerase: PODO_12400.
(5) From the product of step 3: D-Ribulose 5-phosphate <=> D-Ribose 5-phosphate. D-Ribose 5-phosphate <=> D-Ribulose 5-phosphate (R01056, EC 5.3.1.6). Catalysed by ribose 5-phosphate isomerase A: PODO_12615.
(6) D-Ribose 5-phosphate + D-Xylulose 5-phosphate <=> Sedoheptulose 7-phosphate + D-Glyceraldehyde 3-phosphate. Sedoheptulose 7-phosphate + D-Glyceraldehyde 3-phosphate <=> D-Ribose 5-phosphate + D-Xylulose 5-phosphate (R01641, EC 2.2.1.1). Catalysed by transketolase: PODO_05880.
(7) Sedoheptulose 7-phosphate + D-Glyceraldehyde 3-phosphate <=> D-Erythrose 4-phosphate + D-Fructose 6-phosphate (R08575, EC 2.2.1.2). Catalysed by transaldolase: PODO_12600.
(8) D-Erythrose 4-phosphate + D-Xylulose 5-phosphate <=> D-Fructose 6-phosphate + D-Glyceraldehyde 3-phosphate. D-Fructose 6-phosphate + D-Glyceraldehyde 3-phosphate <=> D-Erythrose 4-phosphate + D-Xylulose 5-phosphate (R01067, EC 2.2.1.1). Catalysed by transketolase: PODO_05880.
(9) D-Fructose 6-phosphate <=> alpha-D-Glucose 6-phosphate. alpha-D-Glucose 6-phosphate <=> D-Fructose 6-phosphate (R13199, EC 5.3.1.9). Catalysed by glucose-6-phosphate isomerase: PODO_05895.
(10) alpha-D-Glucose 6-phosphate <=> beta-D-Glucose 6-phosphate (R02739, EC 5.3.1.9). Catalysed by glucose-6-phosphate isomerase: PODO_05895.

Galacturonate degradation, bacteria, galacturonate => pyruvate + glyceraldehyde-3P (module M00631, complete in this genome):
(1) D-Galacturonate <=> D-Tagaturonate (R01983, EC 5.3.1.12). Catalysed by glucuronate isomerase: PODO_00835.
(2) D-Tagaturonate <=> D-Altronate. D-Altronate + NAD+ <=> D-Tagaturonate + NADH + H+ (R02555, EC 1.1.1.58). Catalysed by tagaturonate reductase: PODO_00845.
(3) D-Altronate <=> 2-Dehydro-3-deoxy-D-gluconate. D-Altronate <=> 2-Dehydro-3-deoxy-D-gluconate + H2O (R01540, EC 4.2.1.7). Catalysed by altronate hydrolase: PODO_00850.
(4) 2-Dehydro-3-deoxy-D-gluconate <=> 2-Dehydro-3-deoxy-6-phospho-D-gluconate. ATP + 2-Dehydro-3-deoxy-D-gluconate <=> ADP + 2-Dehydro-3-deoxy-6-phospho-D-gluconate (R01541, EC 2.7.1.45). Catalysed by 2-dehydro-3-deoxygluconokinase: PODO_15185, PODO_23900.
(5) 2-Dehydro-3-deoxy-6-phospho-D-gluconate <=> Pyruvate + D-Glyceraldehyde 3-phosphate. 2-Dehydro-3-deoxy-6-phospho-D-gluconate <=> D-Glyceraldehyde 3-phosphate + Pyruvate (R05605, EC 4.1.2.14). Catalysed by 2-dehydro-3-deoxyphosphogluconate aldolase / (4S)-4-hydroxy-2-oxoglutarate aldolase: PODO_23895.

Formaldehyde assimilation, ribulose monophosphate pathway (module M00345, complete in this genome):
(1) D-Ribulose 5-phosphate + Formaldehyde <=> D-arabino-Hex-3-ulose 6-phosphate (R05338, EC 4.1.2.43). Catalysed by 3-hexulose-6-phosphate synthase: PODO_29415.
(2) D-arabino-Hex-3-ulose 6-phosphate <=> D-Fructose 6-phosphate (R05339, EC 5.3.1.27). Catalysed by 6-phospho-3-hexuloisomerase: PODO_29410.
(3) D-Fructose 6-phosphate <=> D-Fructose 1,6-bisphosphate. ATP + D-Fructose 6-phosphate <=> ADP + D-Fructose 1,6-bisphosphate (R00756, EC 2.7.1.11). Catalysed by 6-phosphofructokinase 1: PODO_10260.
(4) D-Fructose 1,6-bisphosphate <=> D-Glyceraldehyde 3-phosphate. D-Fructose 1,6-bisphosphate <=> Glycerone phosphate + D-Glyceraldehyde 3-phosphate (R01068, EC 4.1.2.13). Catalysed by fructose-bisphosphate aldolase, class I: PODO_17340; fructose-bisphosphate aldolase, class II: PODO_00615.

Assimilatory sulfate reduction, sulfate => H2S (module M00176, complete in this genome):
(1) Sulfate <=> Adenylyl sulfate. ATP + Sulfate <=> Diphosphate + Adenylyl sulfate (R00529, EC 2.7.7.4). Catalysed by sulfate adenylyltransferase: sat (PODO_27640).
(2) Adenylyl sulfate <=> 3'-Phosphoadenylyl sulfate. ATP + Adenylyl sulfate <=> ADP + 3'-Phosphoadenylyl sulfate (R00509, EC 2.7.1.25). Catalysed by adenylylsulfate kinase: PODO_14600.
(3) 3'-Phosphoadenylyl sulfate <=> Sulfite. Thioredoxin + 3'-Phosphoadenylyl sulfate <=> Thioredoxin disulfide + Sulfite + Adenosine 3',5'-bisphosphate (R02021, EC 1.8.4.8). Catalysed by phosphoadenosine phosphosulfate reductase: PODO_27645.
(4) Sulfite <=> Hydrogen sulfide. Hydrogen sulfide + 3 NADP+ + 3 H2O <=> Sulfite + 3 NADPH + 3 H+ (R00858, EC 1.8.1.2). Catalysed by sulfite reductase (NADPH) flavoprotein alpha-component: PODO_19990; sulfite reductase (NADPH) hemoprotein beta-component: PODO_19985.

Phosphate acetyltransferase-acetate kinase pathway, acetyl-CoA => acetate (module M00579, complete in this genome):
(1) Acetyl-CoA <=> Acetyl phosphate. Acetyl-CoA + Orthophosphate <=> CoA + Acetyl phosphate (R00230, EC 2.3.1.8). Catalysed by putative phosphotransacetylase: PODO_18055.
(2) Acetyl phosphate <=> Acetate. ATP + Acetate <=> ADP + Acetyl phosphate (R00315, EC 2.7.2.1). Catalysed by acetate kinase: PODO_20380.

CAM (Crassulacean acid metabolism), dark (module M00168, complete in this genome):
(1) Phosphoenolpyruvate + CO2 <=> Oxaloacetate. Orthophosphate + Oxaloacetate <=> H2O + Phosphoenolpyruvate + CO2 (R00345, EC 4.1.1.31). Catalysed by phosphoenolpyruvate carboxylase: PODO_27340.
(2) Oxaloacetate <=> (S)-Malate. (S)-Malate + NAD+ <=> Oxaloacetate + NADH + H+ (R00342, EC 1.1.1.37). Catalysed by malate dehydrogenase: PODO_09425.

Reductive pentose phosphate cycle (Calvin cycle) (module M00165, partly present):
(1) CO2 + D-Ribulose 1,5-bisphosphate <=> 3-Phospho-D-glycerate. Reaction R00024. No gene is listed for this step.
(2) 3-Phospho-D-glycerate <=> 3-Phospho-D-glyceroyl phosphate. ATP + 3-Phospho-D-glycerate <=> ADP + 3-Phospho-D-glyceroyl phosphate (R01512, EC 2.7.2.3). Catalysed by phosphoglycerate kinase: pgk (PODO_00930).
(3) 3-Phospho-D-glyceroyl phosphate <=> D-Glyceraldehyde 3-phosphate. D-Glyceraldehyde 3-phosphate + Orthophosphate + NAD+ <=> 3-Phospho-D-glyceroyl phosphate + NADH + H+ (R01061, EC 1.2.1.12). Catalysed by glyceraldehyde 3-phosphate dehydrogenase (phosphorylating): PODO_00925.
(4) D-Glyceraldehyde 3-phosphate <=> Glycerone phosphate (R01015, EC 5.3.1.1). Catalysed by triosephosphate isomerase (TIM): tpiA (PODO_00935).
(5) D-Glyceraldehyde 3-phosphate + Glycerone phosphate <=> D-Fructose 1,6-bisphosphate. Reaction R01068 (PODO_17340, PODO_00615), as in step 4 of module M00345.
(6) D-Fructose 1,6-bisphosphate <=> D-Fructose 6-phosphate. D-Fructose 1,6-bisphosphate + H2O <=> D-Fructose 6-phosphate + Orthophosphate (R00762, EC 3.1.3.11). Catalysed by fructose-1,6-bisphosphatase II: glpX (PODO_05115).
(7) D-Fructose 6-phosphate + D-Glyceraldehyde 3-phosphate <=> D-Erythrose 4-phosphate + D-Xylulose 5-phosphate. Reaction R01067 (PODO_05880), as in step 8 of module M00004.
(8) D-Erythrose 4-phosphate + Glycerone phosphate <=> Sedoheptulose 1,7-bisphosphate. Sedoheptulose 1,7-bisphosphate <=> Glycerone phosphate + D-Erythrose 4-phosphate (R01829, EC 4.1.2.13). Catalysed by fructose-bisphosphate aldolase, class I: PODO_17340; fructose-bisphosphate aldolase, class II: PODO_00615.
(9) From the product of step 7: D-Erythrose 4-phosphate + D-Fructose 6-phosphate <=> Sedoheptulose 7-phosphate + D-Glyceraldehyde 3-phosphate. Reaction R08575 (PODO_12600), as in step 7 of module M00004.
(10) From the product of step 8: Sedoheptulose 1,7-bisphosphate <=> Sedoheptulose 7-phosphate. Reaction R01845. No gene is listed for this step.
(11) Sedoheptulose 7-phosphate + D-Glyceraldehyde 3-phosphate <=> D-Ribose 5-phosphate + D-Xylulose 5-phosphate. Reaction R01641 (PODO_05880), as in step 6 of module M00004.
(12) D-Ribose 5-phosphate <=> D-Ribulose 5-phosphate. Reaction R01056 (PODO_12615), as in step 5 of module M00004.
(13) From the product of step 11: D-Xylulose 5-phosphate <=> D-Ribulose 5-phosphate. Reaction R01529 (PODO_12400), as in step 4 of module M00004.
(14) D-Ribulose 5-phosphate <=> D-Ribulose 1,5-bisphosphate. Reaction R01523. No gene is listed for this step.

Reductive citrate cycle (Arnon-Buchanan cycle) (module M00173, partly present):
(1) Acetyl-CoA <=> Pyruvate. 2 Reduced ferredoxin + Acetyl-CoA + CO2 + 2 H+ <=> 2 Oxidized ferredoxin + Pyruvate + CoA (R01196, EC 1.2.7.1). Catalysed by pyruvate ferredoxin oxidoreductase alpha subunit: PODO_17250; pyruvate ferredoxin oxidoreductase gamma subunit: PODO_17255.
(2) Pyruvate <=> Phosphoenolpyruvate. Reaction R00199 or R00206. No gene is listed for this step.
(3) Phosphoenolpyruvate <=> Oxaloacetate. Reaction R00345 (PODO_27340), as in step 1 of module M00168.
(4) Oxaloacetate <=> (S)-Malate. Reaction R00342 (PODO_09425), as in step 2 of module M00168.
(5) (S)-Malate <=> Fumarate. (S)-Malate <=> Fumarate + H2O (R01082, EC 4.2.1.2). Catalysed by fumarate hydratase, class I: PODO_09480.
(6) Fumarate <=> Succinate. Quinone + Succinate <=> Hydroquinone + Fumarate (R02164, EC 1.3.5.1). Catalysed by succinate dehydrogenase flavoprotein subunit: sdhA (PODO_25640); succinate dehydrogenase iron-sulfur subunit: sdhB (PODO_25635); succinate dehydrogenase cytochrome b subunit: PODO_25645.
(7) Succinate <=> Succinyl-CoA. ATP + Succinate + CoA <=> ADP + Orthophosphate + Succinyl-CoA (R00405, EC 6.2.1.5). Catalysed by succinyl-CoA synthetase alpha subunit: PODO_18525; succinyl-CoA synthetase beta subunit: sucC (PODO_18530).
(8) Succinyl-CoA <=> 2-Oxoglutarate. Reaction R01197. No gene is listed for this step.
(9) 2-Oxoglutarate <=> Isocitrate. Isocitrate + NADP+ <=> 2-Oxoglutarate + CO2 + NADPH + H+ (R00267, EC 1.1.1.42). Catalysed by isocitrate dehydrogenase: PODO_09420.
(10) Isocitrate <=> cis-Aconitate. Isocitrate <=> cis-Aconitate + H2O (R01900, EC 4.2.1.3). Catalysed by aconitate hydratase: PODO_03085.
(11) cis-Aconitate <=> Citrate. Citrate <=> cis-Aconitate + H2O (R01325, EC 4.2.1.3). Catalysed by aconitate hydratase: PODO_03085.
(12) Citrate <=> (3S)-Citryl-CoA. Reaction R01322. No gene is listed for this step.
(13) (3S)-Citryl-CoA <=> Oxaloacetate + Acetyl-CoA. Reaction R00354. No gene is listed for this step.

Assimilatory nitrate reduction, nitrate => ammonia (module M00531, partly present):
(1) Nitrate <=> Nitrite. Nitrite + Acceptor + H2O <=> Nitrate + Reduced acceptor (R00798, EC 1.7.99.-). Catalysed by nitrate reductase / nitrite oxidoreductase, alpha subunit: narZ (PODO_21440); nitrate reductase / nitrite oxidoreductase, beta subunit: narH (PODO_21435); nitrate reductase gamma subunit: PODO_21425.
(2) Nitrite <=> Ammonia. Ammonia + 3 NAD+ + 2 H2O <=> Nitrite + 3 NADH + 3 H+ (R00787, EC 1.7.1.4). Catalysed by nitrite reductase [NAD(P)H] small subunit: PODO_13340, PODO_21855; nitrite reductase [NAD(P)H] large subunit: PODO_13335, PODO_21860. Alternatively: Ammonia + 3 NADP+ + 2 H2O <=> Nitrite + 3 NADPH + 3 H+ (R00789, EC 1.7.1.4). Catalysed by nitrite reductase [NAD(P)H] small subunit: PODO_13340, PODO_21855; nitrite reductase [NAD(P)H] large subunit: PODO_13335, PODO_21860.

Further reactions:
Acetyl-CoA <=> Malonyl-CoA. ATP + Acetyl-CoA + HCO3- <=> ADP + Orthophosphate + Malonyl-CoA (R00742, EC 6.4.1.2). Catalysed by acetyl-CoA carboxylase, biotin carboxylase subunit: PODO_21575; acetyl-CoA carboxylase carboxyl transferase subunit alpha: PODO_09380; acetyl-CoA carboxylase carboxyl transferase subunit beta: PODO_09375; acetyl-CoA carboxylase biotin carboxyl carrier protein: PODO_21580.
Propenoyl-CoA <=> Propanoyl-CoA. Propanoyl-CoA + NADP+ <=> Propenoyl-CoA + NADPH + H+ (R00919, EC 1.3.1.-). Catalysed by acrylyl-CoA reductase (NADPH): PODO_11305.
Acetoacetyl-CoA <=> Acetyl-CoA. 2 Acetyl-CoA <=> CoA + Acetoacetyl-CoA (R00238, EC 2.3.1.9). Catalysed by acetyl-CoA C-acetyltransferase: PODO_06080.
Catechol <=> 2-Hydroxymuconate semialdehyde. Catechol + Oxygen <=> 2-Hydroxymuconate semialdehyde (R00816, EC 1.13.11.2). Catalysed by catechol 2,3-dioxygenase: PODO_11720.
4-Hydroxy-2-oxopentanoate <=> Pyruvate + Acetaldehyde. Acetaldehyde + Pyruvate <=> 4-Hydroxy-2-oxopentanoate (R00750, EC 4.1.3.39). Catalysed by 4-hydroxy 2-oxovalerate aldolase: PODO_06460.
Acetaldehyde <=> Acetyl-CoA. Acetaldehyde + CoA + NAD+ <=> Acetyl-CoA + NADH + H+ (R00228, EC 1.2.1.10). Catalysed by acetaldehyde dehydrogenase / alcohol dehydrogenase: PODO_21795.
4-Methylcatechol <=> 2-Hydroxy-5-methyl-cis,cis-muconic semialdehyde. 4-Methylcatechol + Oxygen <=> 2-Hydroxy-5-methyl-cis,cis-muconic semialdehyde (R05295, EC 1.13.11.2). Catalysed by catechol 2,3-dioxygenase: PODO_11720.
(R)-3-Hydroxybutanoyl-CoA <=> Crotonoyl-CoA. (R)-3-Hydroxybutanoyl-CoA <=> Crotonoyl-CoA + H2O (R03027, EC 4.2.1.55). Catalysed by 3-hydroxybutyryl-CoA dehydratase: PODO_06090.
Oxaloacetate + Acetyl-CoA <=> Citrate. Citrate + CoA <=> Acetyl-CoA + H2O + Oxaloacetate (R00351, EC 2.3.3.1). Catalysed by citrate synthase: PODO_09415.
Isocitrate <=> Oxalosuccinate. Isocitrate + NADP+ <=> Oxalosuccinate + NADPH + H+ (R01899, EC 1.1.1.42). Catalysed by isocitrate dehydrogenase: PODO_09420.
Oxalosuccinate <=> 2-Oxoglutarate. Oxalosuccinate <=> 2-Oxoglutarate + CO2 (R00268, EC 1.1.1.42). Catalysed by isocitrate dehydrogenase: PODO_09420.
2-Oxoglutarate <=> L-Glutamate. L-Glutamate + NADP+ + H2O <=> 2-Oxoglutarate + Ammonia + NADPH + H+ (R00248, EC 1.4.1.13, 1.4.1.4). Catalysed by glutamate dehydrogenase (NADP+): PODO_29460; glutamate synthase (NADPH) large chain: PODO_04870; glutamate synthase (NADPH) small chain: PODO_01625, PODO_16805.
Glycine <=> L-Serine. 5,10-Methylenetetrahydrofolate + Glycine + H2O <=> Tetrahydrofolate + L-Serine (R00945, EC 2.1.2.1). Catalysed by glycine hydroxymethyltransferase: PODO_28785.
D-Glycerate <=> 2-Phospho-D-glycerate. D-Glycerate + ATP <=> 2-Phospho-D-glycerate + ADP (R08572, EC 2.7.1.165). Catalysed by glycerate 2-kinase: PODO_29605.
2-Phospho-D-glycerate <=> Phosphoenolpyruvate. 2-Phospho-D-glycerate <=> Phosphoenolpyruvate + H2O (R00658, EC 4.2.1.11). Catalysed by enolase 1/2/3: eno (PODO_00945).
(3S)-3-Hydroxyadipyl-CoA <=> 3-Oxoadipyl-CoA. (3S)-3-Hydroxyadipyl-CoA + NAD+ <=> 3-Oxoadipyl-CoA + NADH + H+ (R06941, EC 1.1.1.157). Catalysed by 3-hydroxybutyryl-CoA dehydrogenase: PODO_20385.
Acetate <=> Acetyl-CoA. ATP + Acetate + CoA <=> AMP + Diphosphate + Acetyl-CoA (R00235, EC 6.2.1.1). Catalysed by acetyl-CoA synthetase: PODO_03970, PODO_12190.
Formate + Tetrahydrofolate <=> 10-Formyltetrahydrofolate. Tetrahydrofolate + Formate + ATP <=> ADP + Orthophosphate + 10-Formyltetrahydrofolate (R00943, EC 6.3.4.3). Catalysed by formate--tetrahydrofolate ligase: PODO_28940.
10-Formyltetrahydrofolate <=> 5,10-Methenyltetrahydrofolate. 5,10-Methenyltetrahydrofolate + H2O <=> 10-Formyltetrahydrofolate + H+ (R01655, EC 3.5.4.9). Catalysed by methylenetetrahydrofolate dehydrogenase (NADP+) / methenyltetrahydrofolate cyclohydrolase: PODO_21550.
5,10-Methenyltetrahydrofolate <=> 5,10-Methylenetetrahydrofolate. 5,10-Methylenetetrahydrofolate + NADP+ <=> 5,10-Methenyltetrahydrofolate + NADPH (R01220, EC 1.5.1.5). Catalysed by methylenetetrahydrofolate dehydrogenase (NADP+) / methenyltetrahydrofolate cyclohydrolase: PODO_21550.
5,10-Methylenetetrahydrofolate <=> 5-Methyltetrahydrofolate. 5-Methyltetrahydrofolate + NAD+ <=> 5,10-Methylenetetrahydrofolate + NADH + H+ (R07168, EC 1.5.1.54). Catalysed by methionine synthase / methylenetetrahydrofolate reductase (NADH): PODO_12330.
(2R)-3-Sulfolactate <=> 3-Sulfopyruvate. (2R)-3-Sulfolactate + NAD+ <=> 3-Sulfopyruvate + NADH + H+ (R07136, EC 1.1.1.37). Catalysed by malate dehydrogenase: PODO_09425.
L-Aspartate <=> 4-Phospho-L-aspartate. ATP + L-Aspartate <=> ADP + 4-Phospho-L-aspartate (R00480, EC 2.7.2.4). Catalysed by aspartate kinase: PODO_18175, PODO_21635.
4-Phospho-L-aspartate <=> L-Aspartate 4-semialdehyde. L-Aspartate 4-semialdehyde + Orthophosphate + NADP+ <=> 4-Phospho-L-aspartate + NADPH + H+ (R02291, EC 1.2.1.11). Catalysed by aspartate-semialdehyde dehydrogenase: PODO_12725.
L-Xylulose 5-phosphate <=> L-Ribulose 5-phosphate. L-Ribulose 5-phosphate <=> L-Xylulose 5-phosphate (R03244, EC 5.1.3.22). Catalysed by L-ribulose-5-phosphate 3-epimerase: PODO_22080.
L-Ribulose 5-phosphate <=> D-Xylulose 5-phosphate (R05850, EC 5.1.3.4). Catalysed by L-ribulose-5-phosphate 4-epimerase: araD (PODO_15025).
3-Oxopropanoate <=> Acetyl-CoA. 3-Oxopropanoate + CoA + NAD+ <=> Acetyl-CoA + CO2 + NADH + H+ (R00705, EC 1.2.1.18, 1.2.1.27). Catalysed by malonate-semialdehyde dehydrogenase (acetylating) / methylmalonate-semialdehyde dehydrogenase: PODO_01830, PODO_29210.
3-Oxopropanoate <=> Acetyl-CoA. 3-Oxopropanoate + CoA + NADP+ <=> Acetyl-CoA + CO2 + NADPH + H+ (R00706, EC 1.2.1.18). Catalysed by malonate-semialdehyde dehydrogenase (acetylating) / methylmalonate-semialdehyde dehydrogenase: PODO_01830, PODO_29210.
Nitrate <=> Nitrite. Nitrate + Hydroquinone <=> Nitrite + Quinone + H2O (R09497, EC 1.7.5.1). Catalysed by nitrate reductase / nitrite oxidoreductase, alpha subunit: narZ; nitrate reductase / nitrite oxidoreductase, beta subunit: narH; nitrate reductase gamma subunit: PODO_21425.
(S)-Malate <=> Oxaloacetate. (S)-Malate + Quinone <=> Oxaloacetate + Hydroquinone (R00361, EC 1.1.5.4). Catalysed by malate dehydrogenase (quinone): PODO_14135.
Acetaldehyde <=> Acetate. Acetaldehyde + NAD+ + H2O <=> Acetate + NADH + H+ (R00710, EC 1.2.1.3). Catalysed by aldehyde dehydrogenase (NAD+): PODO_29355.
Acetylene <=> Ethylene. Acetylene + Reduced ferredoxin + 2 H+ + ATP + H2O <=> Ethylene + Oxidized ferredoxin + ADP + Orthophosphate (R05496, EC 1.18.6.1). Catalysed by nitrogenase molybdenum-iron protein alpha chain: PODO_25050; nitrogenase iron protein NifH: nifH (PODO_25055); nitrogenase molybdenum-iron protein beta chain: PODO_25045.
Pyruvate <=> Phosphoenolpyruvate. ATP + Pyruvate <=> ADP + Phosphoenolpyruvate (R00200, EC 2.7.1.40). Catalysed by pyruvate kinase: PODO_09385.
Pyruvate <=> Acetyl-CoA. Pyruvate + CoA + NAD+ <=> Acetyl-CoA + CO2 + NADH + H+ (R00209, EC 1.2.1.104). Catalysed by pyruvate dehydrogenase E1 component subunit alpha: PODO_16840; pyruvate dehydrogenase E1 component subunit beta: PODO_16835; dihydrolipoyl dehydrogenase: PODO_16825, PODO_21270; pyruvate dehydrogenase E2 component (dihydrolipoyllysine-residue acetyltransferase): PODO_16830.
Pyruvate <=> Acetyl-CoA. Acetyl-CoA + Formate <=> CoA + Pyruvate (R00212, EC 2.3.1.54). Catalysed by formate C-acetyltransferase: PODO_21790.
(S)-3-Hydroxybutanoyl-CoA <=> Acetoacetyl-CoA. (S)-3-Hydroxybutanoyl-CoA + NADP+ <=> Acetoacetyl-CoA + NADPH + H+ (R01976, EC 1.1.1.157). Catalysed by 3-hydroxybutyryl-CoA dehydrogenase: PODO_20385.
L-Glutamate <=> L-Glutamine. 2 L-Glutamate + NADP+ <=> L-Glutamine + 2-Oxoglutarate + NADPH + H+ (R00114, EC 1.4.1.13). Catalysed by glutamate synthase (NADPH) large chain: PODO_04870; glutamate synthase (NADPH) small chain: PODO_01625, PODO_16805.
2-Oxoglutarate <=> Succinyl-CoA. 2-Oxoglutarate + CoA + NAD+ <=> Succinyl-CoA + CO2 + NADH + H+ (R08549, EC 1.2.1.105). Catalysed by 2-oxoglutarate dehydrogenase E1 component: PODO_01895; dihydrolipoyl dehydrogenase: PODO_16825, PODO_21270; 2-oxoglutarate dehydrogenase E2 component (dihydrolipoamide succinyltransferase): PODO_01890.
L-Glutamyl-tRNA(Glu) <=> (S)-4-Amino-5-oxopentanoate. L-Glutamyl-tRNA(Glu) + NADPH + H+ <=> (S)-4-Amino-5-oxopentanoate + tRNA(Glu) + NADP+ (R04109, EC 1.2.1.70). Catalysed by glutamyl-tRNA reductase: PODO_24635.
(S)-4-Amino-5-oxopentanoate <=> 5-Aminolevulinate. 5-Aminolevulinate <=> (S)-4-Amino-5-oxopentanoate (R02272, EC 5.4.3.8). Catalysed by glutamate-1-semialdehyde 2,1-aminomutase: PODO_03140, PODO_24605.
5-Aminolevulinate <=> Porphobilinogen. 2 5-Aminolevulinate <=> Porphobilinogen + 2 H2O (R00036, EC 4.2.1.24). Catalysed by porphobilinogen synthase: PODO_24610.
Porphobilinogen <=> Hydroxymethylbilane. 4 Porphobilinogen + H2O <=> Hydroxymethylbilane + 4 Ammonia (R00084, EC 2.5.1.61). Catalysed by hydroxymethylbilane synthase: PODO_24620.
Hydroxymethylbilane <=> Uroporphyrinogen III. Hydroxymethylbilane <=> Uroporphyrinogen III + H2O (R03165, EC 4.2.1.75). Catalysed by uroporphyrinogen-III synthase: PODO_28980; uroporphyrinogen III methyltransferase / synthase: PODO_24615.
